Onthocola_B_stercoravium_corn_gapFilled_adapted (ParkinsonLab/Chicken_microbiome): purine nucleobases degradation II (anaerobic)
Organism: an organism or community that the file does not name
6 reactions and 4 genes.

1. ATP:acetate phosphotransferase, EC 2.7.2.1
   ATP + Acetate <=> ADP + Acetylphosphate  (cytosol)
   Genes: k141_237_7413_8591

2. 5,10-methylenetetrahydrofolate:NADP+ oxidoreductase, EC 1.5.1.5
   NADP + 5-10-Methylenetetrahydrofolate <=> NADPH + 5-10-Methenyltetrahydrofolate  (cytosol)
   Genes: k141_173_3502_4302

3. 5,10-Methenyltetrahydrofolate 5-hydrolase(decyclizing), EC 3.5.4.9
   H2O + 5-10-Methenyltetrahydrofolate <=> H+ + 10-Formyltetrahydrofolate  (cytosol)
   Genes: k141_173_3502_4302

4. pyruvate ferredoxin oxidoreductase, EC 1.2.7.1
   H+ + CO2 + Acetyl-CoA + 2 Reducedferredoxin <=> Pyruvate + CoA + 2 Oxidizedferredoxin  (cytosol)
   Genes: k141_175_8488_11745

5. 5,10-Methylenetetrahydrofolate:glycine hydroxymethyltransferase, EC 2.1.2.1
   H2O + Glycine + 5-10-Methylenetetrahydrofolate <=> L-Serine + Tetrahydrofolate  (cytosol)
   Genes: k141_173_4316_5542

6. 5,10-methylenetetrahydromethanopterin:glycine hydroxymethyltransferase, EC 2.1.2.1
   L-Serine + H4MPT => H2O + Glycine + 5,10-Methylenetetrahydromethanopterin  (cytosol)
   Genes: k141_173_4316_5542 Closed in the default model.